One subsystem of iCre1355_hetero (pramotec/GSMN_chlamy), a genome-scale metabolic model of Chlamydomonas reinhardtii: 12 reactions and 79 genes.

- ADP [mitochondria] + 3 H+ [inner Mitochondrial membrane space] + Phosphate [mitochondria] => ATP [mitochondria] + 2 H+ [mitochondria] + H2O [mitochondria]. F0F1-ATP synthase Complex V, encoded by Cre17.g698000.t1.2 and (Cre15.g635850.t1.2 or Cre15.g635850.t2.1) and Cre11.g467707.t1.1 and Cre16.g680000.t1.2 and Cre01.g018800.t1.2 and Cre17.g726250.t1.2 and Cre10.g420700.t1.2 and Cre01.g049600.t1.2 and ((Cre02.g116750.t1.1 or Cre02.g116750.t2.1) or (Cre10.g419050.t1.1 or Cre10.g419050.t2.1)) and (Cre17.g731950.t1.2 or Cre17.g732000.t1.1) and Cre07.g340350.t1.1 and Cre07.g338050.t1.2 and Cre13.g581600.t1.2 and Cre17.g721300.t1.2 and Cre02.g079800.t1.2 and Cre09.g402300.t1.2 and Cre09.g415550.t1.2 and Cre09.g416150.t1.2.
- H2O + Diphosphate => 2 Phosphate in the chloroplast. Inorganic diphosphatase (EC 3.6.1.1), encoded by Cre10.g424100.t1.2 or Cre09.g387875.t1.1 or Cre09.g394436.t1.1 or Cre09.g390200.t1.1. Closed in the default model.
- H2O + Diphosphate => 2 Phosphate in the mitochondria. inorganic pyrophosphatase (EC 3.6.1.1), encoded by Cre10.g424100.t1.2 or Cre09.g387875.t1.1 or Cre09.g394436.t1.1 or Cre09.g390200.t1.1.
- 5 H+ [mitochondria] + NADH [mitochondria] + Ubiquinone [mitochondria] => NAD+ [mitochondria] + Ubiquinol [mitochondria] + 4 H+ [inner Mitochondrial membrane space]. NADH:ubiquinone oxidoreductase Complex I, encoded by Cre12.g492300.t1.2 and Cre09.g402552.t1.1 and Cre11.g467767.t1.1 and Cre06.g267200.t1.2 and Cre08.g378900.t1.2 and Cre10.g450400.t1.2 and Cre10.g422600.t1.1 and Cre12.g496750.t1.2 and Cre07.g327400.t1.1 and Cre07.g333900.t1.1 and Cre10.g434450.t1.2 and Cre13.g568800.t1.2 and Cre12.g555250.t1.2 and Cre16.g664600.t1.2 and Cre06.g278188.t1.1 and Cre12.g535950.t1.2 and Cre03.g146247.t1.1 and Cre12.g511200.t1.2 and (Cre06.g293850.t1.2 or Cre09.g415850.t1.2) and Cre16.g679500.t1.2 and Cre09.g405850.t1.1 and nad4 [ChrepMp02] and nad5 [ChrepMp03] and nad2 [ChrepMp05] and nad6 [ChrepMp06] and nad1 [ChrepMp07].
- H+ + NADH + Ubiquinone => NAD+ + Ubiquinol in the mitochondria. NADH oxidoreductase, mitochondria, encoded by Cre16.g691552.t1.1 or Cre16.g671000.t1.2.
- H+ + NADH + oxidized plastoquinone => NAD+ + reduced plastoquinone in the chloroplast. NADH oxidoreductase, chloroplast, encoded by (Cre19.g750547.t1.1 or Cre19.g750547.t2.1 or Cre19.g750547.t3.1 or Cre19.g750547.t4.1) or Cre05.g232200.t1.2.
- H2O + Diphosphate => 2 Phosphate in the cytosol. Inorganic diphosphatase, encoded by Cre09.g387875.t1.1 or Cre09.g394436.t1.1.
- Succinate + Ubiquinone <=> Fumarate + Ubiquinol in the mitochondria. succinate dehydrogenase (ubiquinone), encoded by Cre14.g619133.t1.1 and Cre06.g264200.t1.2.
- FAD + Succinate => FADH2 + Fumarate in the mitochondria. succinate dehydrogenase Complex II, encoded by Cre01.g020350.t1.2.
- 2 Ferrocytochrome c + Hydrogen peroxide => 2 Ferricytochrome c + 2 H2O in the mitochondria. Cytochrome c peroxidase, mitochondrial, encoded by Cre09.g401886.t1.1 and (Cre12.g522600.t1.2 or Cre15.g638500.t1.2).
- 2 Ferricytochrome c [mitochondria] + 2 H+ [mitochondria] + Ubiquinol [mitochondria] => 2 Ferrocytochrome c [mitochondria] + 4 H+ [inner Mitochondrial membrane space] + Ubiquinone [mitochondria]. ubiquinol-cytochrome c oxidoreductase Complex III, encoded by Cre01.g051900.t1.2 and Cre06.g262700.t1.1 and Cre11.g468950.t1.2 and cob [ChrepMp01] and (Cre12.g522600.t1.2 or Cre15.g638500.t1.2).
- 4 Ferrocytochrome c [mitochondria] + 8 H+ [mitochondria] + O2 [mitochondria] => 4 Ferricytochrome c [mitochondria] + 4 H+ [inner Mitochondrial membrane space] + 2 H2O [mitochondria]. cytochrome c oxidase Complex IV, encoded by Cre03.g154350.t1.2 and Cre01.g049500.t1.2 and Cre04.g221700.t1.2 and Cre06.g304350.t1.2 and Cre16.g691850.t1.2 and Cre13.g567600.t1.2 and Cre03.g157700.t1.2 and cox1 [ChrepMp04] and (Cre12.g522600.t1.2 or Cre15.g638500.t1.2).

Genes: Cre17.g698000.t1.2, Cre15.g635850.t1.2, Cre15.g635850.t2.1, Cre11.g467707.t1.1, Cre16.g680000.t1.2, Cre01.g018800.t1.2, Cre17.g726250.t1.2, Cre10.g420700.t1.2, Cre01.g049600.t1.2, Cre02.g116750.t1.1, Cre02.g116750.t2.1, Cre10.g419050.t1.1, Cre10.g419050.t2.1, Cre17.g731950.t1.2, Cre17.g732000.t1.1, Cre07.g340350.t1.1, Cre07.g338050.t1.2, Cre13.g581600.t1.2, Cre17.g721300.t1.2, Cre02.g079800.t1.2, Cre09.g402300.t1.2, Cre09.g415550.t1.2, Cre09.g416150.t1.2, Cre09.g401886.t1.1, Cre12.g522600.t1.2, Cre15.g638500.t1.2, Cre03.g154350.t1.2, Cre01.g049500.t1.2, Cre04.g221700.t1.2, Cre06.g304350.t1.2, Cre16.g691850.t1.2, Cre13.g567600.t1.2, Cre03.g157700.t1.2, cox1, Cre01.g051900.t1.2, Cre06.g262700.t1.1, Cre11.g468950.t1.2, cob, Cre10.g424100.t1.2, Cre09.g387875.t1.1, Cre09.g394436.t1.1, Cre09.g390200.t1.1, Cre12.g492300.t1.2, Cre09.g402552.t1.1, Cre11.g467767.t1.1, Cre06.g267200.t1.2, Cre08.g378900.t1.2, Cre10.g450400.t1.2, Cre10.g422600.t1.1, Cre12.g496750.t1.2, Cre07.g327400.t1.1, Cre07.g333900.t1.1, Cre10.g434450.t1.2, Cre13.g568800.t1.2, Cre12.g555250.t1.2, Cre16.g664600.t1.2, Cre06.g278188.t1.1, Cre12.g535950.t1.2, Cre03.g146247.t1.1, Cre12.g511200.t1.2, Cre06.g293850.t1.2, Cre09.g415850.t1.2, Cre16.g679500.t1.2, Cre09.g405850.t1.1, nad4, nad5, nad2, nad6, nad1, Cre16.g691552.t1.1, Cre16.g671000.t1.2, Cre19.g750547.t1.1, Cre19.g750547.t2.1, Cre19.g750547.t3.1, Cre19.g750547.t4.1, Cre05.g232200.t1.2, Cre14.g619133.t1.1, Cre06.g264200.t1.2, Cre01.g020350.t1.2

Subsystem: Oxidative phosphorylation